Cardiolipin Biosynthesis CL(i-12:0/18:2(9Z,11Z)/21:0/21:0) (SMP0702399)

Organism: Rattus norvegicus
Category: Metabolite Pathway / Metabolic
Propagated by homology from SMP0242108

Description:
Cardiolipin (CL) is an important component of the inner mitochondrial membrane where it constitutes about 20% of the total lipid composition. It is essential for the optimal function of numerous enzymes that are involved in mitochondrial energy metabolism (Wikipedia). Cardiolipin biosynthesis occurs mainly in the mitochondria, but there also exists an alternative synthesis route for CDP-diacylglycerol that takes place in the endoplasmic reticulum. This second route may supplement this pathway. All membrane-localized enzymes are coloured dark green in the image. First, dihydroxyacetone phosphate (or glycerone phosphate) from glycolysis is used by the cytosolic enzyme glycerol-3-phosphate dehydrogenase [NAD(+)] to synthesize sn-glycerol 3-phosphate. Second, the mitochondrial outer membrane enzyme glycerol-3-phosphate acyltransferase esterifies an acyl-group to the sn-1 position of sn-glycerol 3-phosphate to form 1-acyl-sn-glycerol 3-phosphate (lysophosphatidic acid or LPA). Third, the enzyme 1-acyl-sn-glycerol-3-phosphate acyltransferase converts LPA into phosphatidic acid (PA or 1,2-diacyl-sn-glycerol 3-phosphate) by esterifying an acyl-group to the sn-2 position of the glycerol backbone. PA is then transferred to the inner mitochondrial membrane to continue cardiolipin synthesis. Fourth, magnesium-dependent phosphatidate cytidylyltransferase catalyzes the conversion of PA into CDP-diacylglycerol. Fifth, CDP-diacylglycerol--glycerol-3-phosphate 3-phosphatidyltransferase synthesizes phosphatidylglycerophosphate (PGP). Sixth, phosphatidylglycerophosphatase and protein-tyrosine phosphatase dephosphorylates PGP to form phosphatidylglycerol (PG). Last, cardiolipin synthase catalyzes the synthesis of cardiolipin by transferring a phosphatidyl group from a second CDP-diacylglycerol to PG. It requires a divalent metal cation cofactor.

References:
PMID 15057822, PMID 22673903, PMID 15489334, PMID 15632090